# Cardiolipin Biosynthesis CL(15:1(11Z)/15:1(9Z)/18:1(9Z)/20:0) (SMP0011141, PW011999)

Organism: Saccharomyces cerevisiae
Category: Metabolic

## Summary
The biosynthesis of cardiolipin (CL) begins in the endoplasmic reticulum. Glycerone phosphate interacts with an NADPH resulting in the release of NADP and glycerol 3-phosphate. Glycerol 3-phosphate reacts with glycerol-3-phosphate O-acyltransferase resulting in the release of 1-acyl-sn-glycerol 3-phosphate (lysophosphatidic acid or LysoPA). The resulting compound reacts with an acyl-CoA via lysophosphatidate acyltransferase, resulting in the release of a phosphatidic acid (PA or 1,2-diacyl-sn-glycerol 3-phosphate). Phosphatidic acid is transported to the mitochondrial outer membrane. Once in, it gets transported into the mitochondrial inner membrane. The phosphatidic acid reacts with cytidine triphosphate through a phosphatidate cytidyltransferase resulting in the release of a CDP-diacylglycerol (CDP-DG). The resulting compound reacts with a glycerol 3-phosphate through a CDP-diacylglycerol-glycerol-3-phosphate 3-phosphatidyltransferase resulting in the release of cytidine monophosphate and phosphatidylglycerophosphate (PGP). PGP reacts with phosphatidylglycerophosphatase GEP4 resulting in the release of phosphatidylglycerol (PG). PG reacts with a CDP-DG through a cardiolipin synthase resulting in the release of CL and cytidine monophosphate. Cardiolipin remodelling begins with the removal of an acyl chain to form 1-monolysocardiolipin (1-MLCL) via the lipase Cld1p. This is followed by the enzyme Taz1p transferring an acyl chain from a phospholipid (e.g. phosphatidylcholine) to reform cardiolipin.

## Steps
1. Hydrogen Ion + Glycerone phosphate + NADPH => NADP + Glycerol 3-phosphate
2. (2E)-Hexadecenoyl-CoA + Glycerol 3-phosphate => Coenzyme A + 1-palmitoylglycerol 3-phosphate; enzyme: Glycerol-3-phosphate O-acyltransferase (GPT2, SCT1)
3. Palmityl-CoA + 1-palmitoylglycerol 3-phosphate => Coenzyme A + PA(15:1(11Z)/15:1(9Z)); enzyme: oleoyl-CoA: lysophosphatidate acyltransferase (LOA1, ALE1, TGL4, SLC1, TGL5)
4. Transport: PA(15:1(11Z)/15:1(9Z)) [Endoplasmic Reticulum] => PA(15:1(11Z)/15:1(9Z)) [Mitochondrial Outer Membrane]; transporter: ERMES COMPLEX (MMM1, MDM12, MDM10, MDM34)
5. Transport: PA(15:1(11Z)/15:1(9Z)) [Mitochondrial Outer Membrane] => PA(15:1(11Z)/15:1(9Z)) [Inner Membrane]; transporter: Ups1/Mdm35p heterodimer (UPS1, MDM35)
6. Cytidine triphosphate + PA(15:1(11Z)/15:1(9Z)) + Hydrogen Ion => CDP-DG(15:1(11Z)/15:1(9Z)) + Pyrophosphate; enzyme: Phosphatidate cytidylyltransferase (CDS1, TAM41); EC 2.7.7.41
7. CDP-DG(15:1(11Z)/15:1(9Z)) + Glycerol 3-phosphate => Cytidine monophosphate + Hydrogen Ion + PGP(15:1(11Z)/15:1(9Z)); enzyme: CDP-diacylglycerol--glycerol-3-phosphate 3-phosphatidyltransferase (PGS1); EC 2.7.8.5
8. Water + PGP(15:1(11Z)/15:1(9Z)) => PG(15:1(11Z)/15:1(9Z)) + Phosphate; enzyme: Phosphatidylglycerophosphatase GEP4, mitochondrial (GEP4); EC 3.1.3.27
9. PG(15:1(11Z)/15:1(9Z)) + CDP-DG(18:1(9Z)/20:0) => Cytidine monophosphate + Hydrogen Ion + CL(15:1(11Z)/15:1(9Z)/18:1(9Z)/20:0); enzyme: Cardiolipin synthase (CMP-forming) (CRD1); EC 2.7.8.41
10. CL(15:1(11Z)/15:1(9Z)/18:1(9Z)/20:0) => CL(15:1(11Z)/15:1(9Z)/18:1(9Z)/20:0) (the change is not specified)
11. CL(15:1(11Z)/15:1(9Z)/18:1(9Z)/20:0) => 1-MLCL(0:0/16:0/16:0/16:0); enzyme: lipase Cldp1 (CENPK1137D_3078)
12. 1-MLCL(0:0/16:0/16:0/16:0) => 2-MLCL(16:0/16:0/16:0/0:0)
13. 2-MLCL(16:0/16:0/16:0/0:0) => 2-MLCL(16:0/16:0/16:0/0:0) (the change is not specified)
14. 2-MLCL(16:0/16:0/16:0/0:0) => CL(15:1(11Z)/15:1(9Z)/18:1(9Z)/20:0); enzyme: transacylase Taz1p (CENPK1137D_1833)

## Proteins
Glycerol-3-phosphate O-acyltransferase 2 (GPT2, P36148); Glycerol-3-phosphate O-acyltransferase 1 (SCT1, P32784); acyl-CoA:lyso-phospholipid acyltransferase (ALE1, Q08548); Probable 1-acyl-sn-glycerol-3-phosphate acyltransferase (SLC1, P33333); Lipase 4 (TGL4, P36165); Lysophosphatidic acid:oleoyl-CoA acyltransferase 1 (LOA1, Q06508); Lipase 5 (TGL5, Q12043); CDP-diacylglycerol--glycerol-3-phosphate 3-phosphatidyltransferase (PGS1, P25578); Phosphatidate cytidylyltransferase, mitochondrial (TAM41, P53230); Phosphatidylglycerophosphatase GEP4, mitochondrial (GEP4, P38812); Protein UPS1, mitochondrial (UPS1, Q05776); Mitochondrial distribution and morphology protein 34 (MDM34, P53083); Phosphatidate cytidylyltransferase (CDS1, P38221); Mitochondrial distribution and morphology protein 35 (MDM35, O60200); Maintenance of mitochondrial morphology protein 1 (MMM1, P41800); Mitochondrial distribution and morphology protein 10 (MDM10, P18409); Mitochondrial distribution and morphology protein 12 (MDM12, Q92328); Cardiolipin synthase (CMP-forming) (CRD1, Q07560); lipase Cldp1 (CENPK1137D_3078, N1P9W4); transacylase Taz1p (CENPK1137D_1833, N1NWI7)

## Metabolites
(2E)-Hexadecenoyl-CoA; 1-MLCL(0:0/16:0/16:0/16:0); 1-palmitoylglycerol 3-phosphate; 2-MLCL(16:0/16:0/16:0/0:0); CDP-DG(15:1(11Z)/15:1(9Z)); CDP-DG(18:1(9Z)/20:0); CL(15:1(11Z)/15:1(9Z)/18:1(9Z)/20:0); Coenzyme A; Cytidine monophosphate; Cytidine triphosphate; Glycerol 3-phosphate; Glycerone phosphate; Hydrogen Ion; NADP; NADPH; PA(15:1(11Z)/15:1(9Z)); PG(15:1(11Z)/15:1(9Z)); PGP(15:1(11Z)/15:1(9Z)); Palmityl-CoA; Phosphate; Pyrophosphate; Water